Benzoate degradation in Bradyrhizobium japonicum USDA 124
Subsystem of AGORA2 Bradyrhizobium japonicum USDA 124, a genome-scale metabolic model of Bradyrhizobium japonicum USDA 124, version 2.01. It holds 7 reactions and 18 genes.

- 2-Hydroxymuconate <-> 4-Oxalocrotonate in the cytosol. 4-oxalocrotonate tautomerase (EC 5.3.2.6), encoded by B370_RS0112725 or B370_RS0140620.
- Protocatechuate + O2 -> 3-Carboxy-cis,cis-muconate + 2 H+ in the cytosol. protocatechuate 3,4-dioxygenase (EC 1.13.11.3), encoded by (B370_RS0116430 or B370_RS0118370) or (B370_RS0116425 or B370_RS0118365).
- 2-Carboxy-2,5-dihydro-5-oxofuran-2-acetate <-> 3-Carboxy-cis,cis-muconate + H+ in the cytosol. 2-Carboxy-2,5-dihydro-5-oxofuran-2-acetate lyase (decyclizing) (EC 5.5.1.2), encoded by B370_RS0113320 or B370_RS0125950.
- Catechol + O2 -> cis,cis-Muconate + H+ in the cytosol. catechol 1,2-dioxygenase (EC 1.13.11.1), encoded by B370_RS0139555 or B370_RS0118360.
- cis,cis-Muconate + H+ <-> mucolactone in the cytosol. muconate cycloisomerase (EC 5.5.1.1), encoded by B370_RS0113580.
- 2-Carboxy-2,5-dihydro-5-oxofuran-2-acetate + H+ -> 5-Oxo-4,5-dihydrofuran-2-acetate + CO2 in the cytosol. 4-carboxymuconolactone decarboxylase (EC 4.1.1.44), encoded by B370_RS0129725 or B370_RS0124110 or B370_RS0106525.
- 5-Oxo-4,5-dihydrofuran-2-acetate + H2O -> 3-Oxoadipate + H+ in the cytosol. 3-oxoadipate enol-lactone hydrolase (EC 3.1.1.24), encoded by B370_RS0115300 or B370_RS0111740 or B370_RS0125960 or B370_RS0124880.